One subsystem of CEN.PK113-7D (cdanielmachado/yeast_36_strains), a genome-scale metabolic model of Saccharomyces cerevisiae S288C: 29 reactions and 27 genes.
The model file names no subsystems; reactions are grouped by the subsystem or pathway that their identifiers have in BiGG, VMH, KEGG or MetaCyc, so a group may be only a fragment of its pathway.

- H2O + Indole 3 acetaldehyde + NADP+ -> 2 H+ + Indole 3 acetate + NADPH in the mitochondria. Aldehyde dehydrogenase  indole 3 acetaldehyde  NADP   mitochondrial (EC 1.2.1.5), encoded by ALD4 or ALD5.
- H2O + 2 Phenylacetamide -> Ammonium + Phenylacetic acid in the cytosol. Amidase (EC 3.5.1.11, 3.5.1.4), encoded by AMD2.
- H2O + Indole 3 acetamide -> Indole 3 acetate + Ammonium in the cytosol. Amidase (EC 3.5.1.4), encoded by AMD2.
- 2 Hydrogen peroxide -> 2 H2O + O2 in the peroxisome/glyoxysome. Catalase A  peroxisomal (EC 1.11.1.21, 1.11.1.6), encoded by CTA1.
- D-Erythrose 4-phosphate + H2O + Phosphoenolpyruvate -> 2-Dehydro-3-deoxy-D-arabino-heptonate 7-phosphate + Phosphate in the cytosol. 3-deoxy-D-arabino-heptulosonate 7-phosphate synthetase (EC 2.5.1.54), encoded by ARO4 or ARO3.
- 2-Dehydro-3-deoxy-D-arabino-heptonate 7-phosphate -> 3-Dehydroquinate + Phosphate in the cytosol. 3-dehydroquinate synthase (EC 4.2.3.4), encoded by ARO1.
- 3-Dehydroquinate -> 3-Dehydroshikimate + H2O in the cytosol. 3-dehydroquinate dehydratase, irreversible (EC 4.2.1.10), encoded by ARO1.
- 3-Dehydroshikimate + H+ + NADPH -> NADP+ + Shikimate in the cytosol. Shikimate dehydrogenase (EC 1.1.1.25, 1.1.1.282), encoded by ARO1.
- ATP + Shikimate -> ADP + H+ + Shikimate 5-phosphate in the cytosol. Shikimate kinase (EC 2.7.1.71), encoded by ARO1.
- Phosphoenolpyruvate + Shikimate 5-phosphate -> 5-O-(1-Carboxyvinyl)-3-phosphoshikimate + Phosphate in the cytosol. 3-phosphoshikimate 1-carboxyvinyltransferase (EC 2.5.1.19), encoded by ARO1.
- 5-O-(1-Carboxyvinyl)-3-phosphoshikimate -> Chorismate + Phosphate in the cytosol. Chorismate synthase (EC 4.2.3.5), encoded by ARO2.
- Chorismate + L-Glutamine -> Anthranilate + L-Glutamate + H+ + Pyruvate in the cytosol. Anthranilate synthase (EC 4.1.3.27), encoded by TRP2 and TRP3.
- Anthranilate + 5-Phospho-alpha-D-ribose 1-diphosphate -> Diphosphate + N-(5-Phospho-D-ribosyl)anthranilate in the cytosol. Anthranilate phosphoribosyltransferase (EC 2.4.2.18), encoded by TRP4.
- N-(5-Phospho-D-ribosyl)anthranilate -> 1-(2-Carboxyphenylamino)-1-deoxy-D-ribulose 5-phosphate in the cytosol. Phosphoribosylanthranilate isomerase (irreversible) (EC 5.3.1.24), encoded by TRP1.
- 1-(2-Carboxyphenylamino)-1-deoxy-D-ribulose 5-phosphate + H+ -> C'-(3-Indolyl)-glycerol 3-phosphate + CO2 + H2O in the cytosol. Indole-3-glycerol-phosphate synthase (EC 4.1.1.48), encoded by TRP3.
- C'-(3-Indolyl)-glycerol 3-phosphate + L-Serine -> Glyceraldehyde 3-phosphate + H2O + L-Tryptophan in the cytosol. Tryptophan synthase (indoleglycerol phosphate) (EC 4.2.1.20), encoded by TRP5.
- 2-Oxoglutarate + L-Phenylalanine <-> L-Glutamate + Phenylpyruvate in the cytosol. Phenylalanine transaminase (EC 2.6.1.1, 2.6.1.5, 2.6.1.57), encoded by ARO9 or ARO8.
- 3-(4-Hydroxyphenyl)pyruvate + L-Glutamate -> 2-Oxoglutarate + L-Tyrosine in the cytosol. Tyrosine transaminase  irreversible (EC 2.6.1.1, 2.6.1.5, 2.6.1.57), encoded by ARO9 or ARO8 or AAT2.
- 10-Formyltetrahydrofolate + L-Tyrosine -> N Formyl L tyrosine + H+ + 5,6,7,8-Tetrahydrofolate in the cytosol. L tyrosine N formyltransferase, encoded by DIT1.
- 2 N Formyl L tyrosine + H+ + NADPH -> N N bisformyl dityrosine + NADP+ in the cytosol. N formyltyrosine oxidase, encoded by DIT2 and NCP1.
- Chorismate -> Prephenate in the cytosol. Chorismate mutase (EC 5.4.99.5), encoded by ARO7.
- NAD+ + Prephenate -> 3-(4-Hydroxyphenyl)pyruvate + CO2 + NADH in the cytosol. Prephenate dehydrogenase (EC 1.3.1.12), no gene assigned.
- NADP+ + Prephenate -> 3-(4-Hydroxyphenyl)pyruvate + CO2 + NADPH in the cytosol. Prephenate dehydrogenase  NADP (EC 1.3.1.13), encoded by TYR1.
- H+ + Prephenate -> CO2 + H2O + Phenylpyruvate in the cytosol. Prephenate dehydratase (EC 4.2.1.51, 4.2.1.91), encoded by PHA2.
- D-Erythrose 4-phosphate + H2O + Phosphoenolpyruvate -> 2-Dehydro-3-deoxy-D-arabino-heptonate 7-phosphate + Phosphate in the mitochondria. 2 deoxy D arabino heptulosonate 7 phosphate synthetase  mitochondrial (EC 2.5.1.54), encoded by ARO3. Closed in the default model.
- Acetyl-CoA + Spermine -> N1 Acetylspermine + CoA + H+ in the cytosol. Diamine transaminase (EC 2.3.1.57), no gene assigned.
- H+ + Indolepyruvate <-> CO2 + Indole 3 acetaldehyde in the cytosol. Indole 3 pyruvate decarboxylase (EC 4.1.1.43, 4.1.1.74), encoded by PDC6 or PDC5 or PDC1 or ARO10.
- H2O + Indole 3 acetaldehyde + NADP+ -> 2 H+ + Indole 3 acetate + NADPH in the cytosol. Aldehyde dehydrogenase  indole 3 acetaldehyde  NADP (EC 1.2.1.5), encoded by ALD6.
- 3-(4-Hydroxyphenyl)pyruvate + L-Glutamate -> 2-Oxoglutarate + L-Tyrosine in the peroxisome/glyoxysome. Tyrosine transaminase  irreversible  peroxisomal (EC 2.6.1.1, 2.6.1.5, 2.6.1.57), encoded by AAT2.

Genes: ALD6, ALD4, ALD5, AMD2, TRP4, TRP2, TRP3, CTA1, ARO7, ARO2, ARO4, ARO3, ARO1, PDC6, PDC5, PDC1, ARO10, DIT2, NCP1, ARO9, ARO8, TYR1, PHA2, TRP1, TRP5, DIT1, AAT2

Subsystem: Tyrosine, Tryptophan, and Phenylalanine Metabolism